# Biosynthesis of secondary metabolites - Halosimplex litoreum (part 2 of 2)
KEGG pathway hlt01110
Organism: Halosimplex litoreum (Prokaryotes > Archaea > Methanobacteriota > Halosimplex)
The steps and any description are KEGG's general ones. This genome's genes are matched to them by orthology.

[Further reactions]
Glycine <=> Ammonia. Glycine + Tetrahydrofolate + NAD+ <=> 5,10-Methylenetetrahydrofolate + Ammonia + CO2 + NADH + H+ (R01221, EC 1.4.1.27). Catalysed by glycine cleavage system P protein (glycine dehydrogenase) subunit 1: gcvPA (I7X12_15100); glycine cleavage system P protein (glycine dehydrogenase) subunit 2: gcvPB (I7X12_15095); dihydrolipoyl dehydrogenase: lpdA (I7X12_08880); glycine cleavage system T protein (aminomethyltransferase): I7X12_14565, gcvT (I7X12_14645); glycine cleavage system H protein: gcvH (I7X12_14650).
D-Mannose 6-phosphate <=> D-Mannose 1-phosphate (R01818, EC 5.4.2.8). Catalysed by phosphomannomutase / phosphoglucomutase: glmM (I7X12_10360).
D-Mannose 1-phosphate <=> GDP-mannose. GTP + D-Mannose 1-phosphate <=> Diphosphate + GDP-mannose (R00885, EC 2.7.7.13). Catalysed by mannose-1-phosphate guanylyltransferase: I7X12_12215.
Tetracycline <=> Chlortetracycline. Tetracycline + FADH2 + Cl- + Oxygen + H+ <=> Chlortetracycline + FAD + 2 H2O (R11478, EC 1.14.19.49). Catalysed by tetracycline 7-halogenase / FADH2 O2-dependent halogenase: I7X12_12635.
Indoleglycerol phosphate <=> Indole. Indoleglycerol phosphate <=> Indole + D-Glyceraldehyde 3-phosphate (R02340, EC 4.2.1.20). Catalysed by tryptophan synthase alpha chain: I7X12_04930; tryptophan synthase beta chain: trpB.
L-Methionine <=> S-Adenosyl-L-methionine. Orthophosphate + Diphosphate + S-Adenosyl-L-methionine <=> ATP + L-Methionine + H2O (R00177, EC 2.5.1.6). Catalysed by S-adenosylmethionine synthetase: I7X12_18235.
Monodechloroaminopyrrolnitrin <=> Aminopyrrolnitrin. Monodechloroaminopyrrolnitrin + FADH2 + Cl- + Oxygen + H+ <=> Aminopyrrolnitrin + FAD + 2 H2O (R11106, EC 1.14.19.-). Catalysed by tetracycline 7-halogenase / FADH2 O2-dependent halogenase: I7X12_12635.
L-Arogenate <=> L-Phenylalanine. L-Arogenate <=> L-Phenylalanine + H2O + CO2 (R00691, EC 4.2.1.51). Catalysed by prephenate dehydratase: pheA.
trans,trans-Farnesyl diphosphate <=> di-trans,poly-cis-Undecaprenyl diphosphate. trans,trans-Farnesyl diphosphate + 8 Isopentenyl diphosphate <=> di-trans,poly-cis-Undecaprenyl diphosphate + 8 Diphosphate (R06447, EC 2.5.1.31). Catalysed by undecaprenyl diphosphate synthase: I7X12_00535.
Acetyl-CoA <=> Malonyl-CoA. ATP + Acetyl-CoA + HCO3- <=> ADP + Orthophosphate + Malonyl-CoA (R00742, EC 6.4.1.2). Catalysed by acetyl-CoA/propionyl-CoA/long-chain acyl-CoA carboxylase, biotin carboxylase, biotin carboxyl carrier protein: I7X12_15335; acetyl-CoA/propionyl-CoA carboxylase carboxyl transferase subunit: I7X12_15390, I7X12_19995; acetyl-CoA/propionyl-CoA carboxylase, PccX subunit: I7X12_20000.
Acetaldehyde <=> Acetate. Acetaldehyde + NAD+ + H2O <=> Acetate + NADH + H+ (R00710, EC 1.2.1.3). Catalysed by aldehyde dehydrogenase (NAD+): I7X12_19715.
Acetate <=> Acetyl-CoA. ATP + Acetate + CoA <=> AMP + Diphosphate + Acetyl-CoA (R00235, EC 6.2.1.1). Catalysed by acetyl-CoA synthetase: acs (I7X12_03950), I7X12_15640.
Propanoyl-CoA + Acetyl-CoA <=> 2-Methylacetoacetyl-CoA. Propanoyl-CoA + Acetyl-CoA <=> CoA + 2-Methylacetoacetyl-CoA (R00927, EC 2.3.1.16). Catalysed by acetyl-CoA acyltransferase: I7X12_12160.
cis-beta-D-Glucosyl-2-hydroxycinnamate <=> cis-2-Hydroxycinnamate. cis-beta-D-Glucosyl-2-hydroxycinnamate + H2O <=> cis-2-Hydroxycinnamate + D-Glucose (R04998, EC 3.2.1.21). Catalysed by beta-glucosidase: I7X12_00395, I7X12_06620, I7X12_15035.
Malonyl-CoA <=> Dodecanoyl-[acyl-carrier protein]. Malonyl-CoA + Acetyl-CoA <=> Dodecanoyl-[acyl-carrier protein] (R11671). Catalysed by 3-oxoacyl-[acyl-carrier protein] reductase: I7X12_04900, I7X12_08460, I7X12_12195, I7X12_14745, I7X12_19990.
L-Aspartate <=> Oxaloacetate. L-Aspartate + 2-Oxoglutarate <=> Oxaloacetate + L-Glutamate (R00355, EC 2.6.1.1). Catalysed by aspartate aminotransferase: I7X12_03870, I7X12_11625, I7X12_16795.
Oxaloacetate <=> Phosphoenolpyruvate. ATP + Oxaloacetate <=> ADP + Phosphoenolpyruvate + CO2 (R00341, EC 4.1.1.49). Catalysed by phosphoenolpyruvate carboxykinase (ATP): I7X12_17490.
Phosphoenolpyruvate + Glycerone <=> Pyruvate + Glycerone phosphate (R01012, EC 2.7.1.121). Catalysed by phosphoenolpyruvate---glycerone phosphotransferase subunit DhaK: dhaK (I7X12_00565).
Glycerone phosphate <=> sn-Glycerol 1-phosphate. sn-Glycerol 1-phosphate + NAD+ <=> Glycerone phosphate + NADH + H+ (R05679, EC 1.1.1.261). Catalysed by glycerol-1-phosphate dehydrogenase [NAD(P)+]: I7X12_01905.
sn-Glycerol 1-phosphate <=> 3-(O-Geranylgeranyl)-sn-glycerol 1-phosphate. Geranylgeranyl diphosphate + sn-Glycerol 1-phosphate <=> Diphosphate + 3-(O-Geranylgeranyl)-sn-glycerol 1-phosphate (R04158, EC 2.5.1.41). Catalysed by phosphoglycerol geranylgeranyltransferase: I7X12_05240, I7X12_12865.
2,3-Bis-(O-geranylgeranyl)-sn-glycerol 1-phosphate <=> CDP-2,3-bis-(O-geranylgeranyl)-sn-glycerol. CTP + 2,3-Bis-(O-geranylgeranyl)-sn-glycerol 1-phosphate <=> Diphosphate + CDP-2,3-bis-(O-geranylgeranyl)-sn-glycerol (R08966, EC 2.7.7.67). Catalysed by CDP-2,3-bis-(O-geranylgeranyl)-sn-glycerol synthase: I7X12_13735.
CDP-2,3-bis-(O-geranylgeranyl)-sn-glycerol <=> 2,3-Bis-(O-geranylgeranyl)-sn-glycero-1-phospho-L-serine. CDP-2,3-bis-(O-geranylgeranyl)-sn-glycerol + L-Serine <=> CMP + 2,3-Bis-(O-geranylgeranyl)-sn-glycero-1-phospho-L-serine (R10255, EC 2.7.8.38). Catalysed by archaetidylserine synthase: I7X12_20080.
2,3-Bis-(O-geranylgeranyl)-sn-glycerol 1-phosphate <=> 2,3-Bis-(O-phytanyl)-sn-glycerol 1-phosphate. 2,3-Bis-(O-phytanyl)-sn-glycerol 1-phosphate + 8 NAD+ <=> 2,3-Bis-(O-geranylgeranyl)-sn-glycerol 1-phosphate + 8 NADH + 8 H+ (R10325, EC 1.3.1.101). Catalysed by digeranylgeranylglycerophospholipid reductase: I7X12_15485, I7X12_16545, I7X12_17600.
2,3-Bis-(O-geranylgeranyl)-sn-glycerol 1-phosphate <=> 2,3-Bis-(O-phytanyl)-sn-glycerol 1-phosphate. 2,3-Bis-(O-phytanyl)-sn-glycerol 1-phosphate + 8 NADP+ <=> 2,3-Bis-(O-geranylgeranyl)-sn-glycerol 1-phosphate + 8 NADPH + 8 H+ (R10326, EC 1.3.1.101). Catalysed by digeranylgeranylglycerophospholipid reductase: I7X12_15485, I7X12_16545, I7X12_17600.
2,3-Bis-(O-geranylgeranyl)-sn-glycerol 1-phosphate <=> 2,3-Bis-(O-phytanyl)-sn-glycerol 1-phosphate. 2,3-Bis-(O-phytanyl)-sn-glycerol 1-phosphate + Acceptor <=> 2,3-Bis-(O-geranylgeranyl)-sn-glycerol 1-phosphate + Reduced acceptor (R10331, EC 1.3.7.11). Catalysed by digeranylgeranylglycerophospholipid reductase: I7X12_15485, I7X12_16545, I7X12_17600.
Glycerone phosphate <=> sn-Glycerol 1-phosphate. sn-Glycerol 1-phosphate + NADP+ <=> Glycerone phosphate + NADPH + H+ (R05680, EC 1.1.1.261). Catalysed by glycerol-1-phosphate dehydrogenase [NAD(P)+]: I7X12_01905.
Pyruvate <=> Phosphoenolpyruvate. ATP + Pyruvate + H2O <=> AMP + Phosphoenolpyruvate + Orthophosphate (R00199, EC 2.7.9.2). Catalysed by pyruvate, water dikinase: ppsA (I7X12_05135).
Pyruvate <=> Phosphoenolpyruvate. ATP + Pyruvate <=> ADP + Phosphoenolpyruvate (R00200, EC 2.7.1.40). Catalysed by pyruvate kinase: pyk (I7X12_19415).
Pyruvate <=> Acetyl-CoA. Pyruvate + CoA + NAD+ <=> Acetyl-CoA + CO2 + NADH + H+ (R00209, EC 1.2.1.104). Catalysed by pyruvate dehydrogenase E1 component subunit alpha: I7X12_06855, pdhA (I7X12_08900), pdhA (I7X12_15345); pyruvate dehydrogenase E1 component subunit beta: I7X12_08895; dihydrolipoyl dehydrogenase: lpdA; pyruvate dehydrogenase E2 component (dihydrolipoyllysine-residue acetyltransferase): I7X12_08890.
Pyruvate <=> Acetyl-CoA. 2 Reduced ferredoxin + Acetyl-CoA + CO2 + 2 H+ <=> 2 Oxidized ferredoxin + Pyruvate + CoA (R01196, EC 1.2.7.1, 1.2.7.11). Catalysed by pyruvate ferredoxin oxidoreductase alpha subunit: I7X12_04195; pyruvate ferredoxin oxidoreductase beta subunit: I7X12_04190; 2-oxoglutarate/2-oxoacid ferredoxin oxidoreductase subunit alpha: I7X12_16510; 2-oxoglutarate/2-oxoacid ferredoxin oxidoreductase subunit beta: I7X12_16515.
Sinapyl alcohol <=> Syringyl lignin (R03919, EC 1.11.1.21). Catalysed by catalase-peroxidase: katG (I7X12_14325).
L-Tyrosine <=> 3-(4-Hydroxyphenyl)pyruvate. L-Tyrosine + 2-Oxoglutarate <=> 3-(4-Hydroxyphenyl)pyruvate + L-Glutamate (R00734, EC 2.6.1.1, 2.6.1.9). Catalysed by aspartate aminotransferase: I7X12_03870, I7X12_11625, I7X12_16795; histidinol-phosphate aminotransferase: I7X12_20320.
L-Tyrosine <=> Tyramine. L-Tyrosine <=> Tyramine + CO2 (R00736, EC 4.1.1.25). Catalysed by tyrosine decarboxylase / aspartate 1-decarboxylase: mfnA.
Coniferyl alcohol <=> Guaiacyl lignin (R02596, EC 1.11.1.21). Catalysed by catalase-peroxidase: katG.
4-Coumaryl alcohol <=> p-Hydroxyphenyl lignin (R04007, EC 1.11.1.21). Catalysed by catalase-peroxidase: katG.
2-Oxoglutarate <=> Succinyl-CoA. 2 Reduced ferredoxin + Succinyl-CoA + CO2 + 2 H+ <=> 2 Oxidized ferredoxin + 2-Oxoglutarate + CoA (R01197, EC 1.2.7.11, 1.2.7.3). Catalysed by 2-oxoglutarate/2-oxoacid ferredoxin oxidoreductase subunit alpha: I7X12_16510; 2-oxoglutarate/2-oxoacid ferredoxin oxidoreductase subunit beta: I7X12_16515.
2-Oxoglutarate <=> Succinyl-CoA. 2-Oxoglutarate + CoA + NAD+ <=> Succinyl-CoA + CO2 + NADH + H+ (R08549, EC 1.2.1.105). Catalysed by dihydrolipoyl dehydrogenase: lpdA.
Heme <=> Heme O. Heme + H2O + trans,trans-Farnesyl diphosphate <=> Heme O + Diphosphate (R07411, EC 2.5.1.141). Catalysed by heme o synthase: I7X12_04765.
Heme O <=> Heme A. Heme O + H2O + 2 Acceptor <=> Heme A + 2 Reduced acceptor (R07412, EC 1.17.99.9). Catalysed by heme a synthase: I7X12_01760.
3-Phospho-D-glycerate <=> 3-Phospho-D-glyceroyl phosphate. ATP + 3-Phospho-D-glycerate <=> ADP + 3-Phospho-D-glyceroyl phosphate (R01512, EC 2.7.2.3). Catalysed by phosphoglycerate kinase: I7X12_14970.
3-Phospho-D-glycerate <=> 3-Phosphonooxypyruvate. 3-Phospho-D-glycerate + NAD+ <=> 3-Phosphonooxypyruvate + NADH + H+ (R01513, EC 1.1.1.95). Catalysed by D-3-phosphoglycerate dehydrogenase / 2-oxoglutarate reductase: I7X12_01205, I7X12_09750, I7X12_15115.
L-Serine <=> Pyruvate. L-Serine <=> Pyruvate + Ammonia (R00220, EC 4.3.1.19). Catalysed by threonine dehydratase: I7X12_10125.
L-Serine <=> O-Phospho-L-serine. O-Phospho-L-serine + H2O <=> L-Serine + Orthophosphate (R00582, EC 3.1.3.3). Catalysed by phosphoserine phosphatase: serB (I7X12_09820).
2-(2'-Methylthio)ethylmalic acid <=> 3-(2'-Methylthio)ethylmalic acid (R08620, EC 4.2.1.170). Catalysed by 3-isopropylmalate/(R)-2-methylmalate dehydratase large subunit: leuC.
2-Oxo-5-methylthiopentanoic acid <=> Homomethionine. 2-Oxo-5-methylthiopentanoic acid + L-Amino acid <=> Homomethionine + 2-Oxo acid (R08622, EC 2.6.1.-). Catalysed by branched-chain amino acid aminotransferase: I7X12_10785, I7X12_11760.
L-Homocysteine <=> L-Methionine. 5-Methyltetrahydropteroyltri-L-glutamate + L-Homocysteine <=> Tetrahydropteroyltri-L-glutamate + L-Methionine (R04405, EC 2.1.1.14). Catalysed by 5-methyltetrahydropteroyltriglutamate--homocysteine methyltransferase: I7X12_16455, I7X12_16460.
2-Phospho-D-glycerate <=> Phosphoenolpyruvate. 2-Phospho-D-glycerate <=> Phosphoenolpyruvate + H2O (R00658, EC 4.2.1.11). Catalysed by enolase 1/2/3: eno (I7X12_16295), eno (I7X12_17155).
2-Phospho-D-glycerate <=> 3-Phospho-D-glycerate (R01518, EC 5.4.2.11, 5.4.2.12). Catalysed by 2,3-bisphosphoglycerate-independent phosphoglycerate mutase: I7X12_09730; 2,3-bisphosphoglycerate-dependent phosphoglycerate mutase: I7X12_06535, I7X12_09080, I7X12_09470.
Ammonia <=> L-Glutamine. L-Glutamine + H2O <=> L-Glutamate + Ammonia (R00256, EC 3.5.1.2, 6.3.5.5). Catalysed by carbamoyl-phosphate synthase large subunit: carB; carbamoyl-phosphate synthase small subunit: carA; phosphoribosylformylglycinamidine synthase subunit PurQ / glutaminase: purQ (I7X12_07250).
L-Proline <=> (S)-1-Pyrroline-5-carboxylate. L-Proline + Quinone <=> (S)-1-Pyrroline-5-carboxylate + Hydroquinone (R01253, EC 1.5.5.2). Catalysed by proline dehydrogenase: I7X12_13730.
ATP + Glycerol <=> ADP + sn-Glycerol 3-phosphate (R00847, EC 2.7.1.30). Catalysed by glycerol kinase: glpK (I7X12_19440).
Links Glycerol and Glycerone. Glycerol + NAD+ <=> Glycerone + NADH + H+ (R01034, EC 1.1.1.6). Catalysed by glycerol dehydrogenase: I7X12_02720.
Links D-Glyceraldehyde and D-Glycerate. D-Glyceraldehyde + NAD+ + H2O <=> D-Glycerate + NADH + H+ (R01752, EC 1.2.1.3). Catalysed by aldehyde dehydrogenase (NAD+): I7X12_19715.
Phosphatidylethanolamine <=> Phosphatidyl-N-methylethanolamine. S-Adenosyl-L-methionine + Phosphatidylethanolamine <=> S-Adenosyl-L-homocysteine + Phosphatidyl-N-methylethanolamine (R02056, EC 2.1.1.17). Catalysed by phosphatidylethanolamine/phosphatidyl-N-methylethanolamine N-methyltransferase: I7X12_05390.
Phosphatidyl-N-methylethanolamine <=> Phosphatidyl-N-dimethylethanolamine. S-Adenosyl-L-methionine + Phosphatidyl-N-methylethanolamine <=> S-Adenosyl-L-homocysteine + Phosphatidyl-N-dimethylethanolamine (R03424, EC 2.1.1.71). Catalysed by phosphatidylethanolamine/phosphatidyl-N-methylethanolamine N-methyltransferase: I7X12_05390.
Phosphatidyl-N-dimethylethanolamine <=> Phosphatidylcholine. S-Adenosyl-L-methionine + Phosphatidyl-N-dimethylethanolamine <=> S-Adenosyl-L-homocysteine + Phosphatidylcholine (R01320, EC 2.1.1.71). Catalysed by phosphatidylethanolamine/phosphatidyl-N-methylethanolamine N-methyltransferase: I7X12_05390.
ADP <=> ATP. ATP + NDP <=> ADP + Nucleoside triphosphate (R00331, EC 2.7.4.6). Catalysed by nucleoside-diphosphate kinase: ndk (I7X12_16420).
S-Adenosylmethioninamine + Putrescine <=> Spermidine. S-Adenosylmethioninamine + Putrescine <=> 5'-Methylthioadenosine + Spermidine (R01920, EC 2.5.1.16). Catalysed by spermidine synthase: I7X12_07410.
sn-Glycerol 3-phosphate <=> Glycerone phosphate. sn-Glycerol 3-phosphate + FAD <=> Glycerone phosphate + FADH2 (R00848, EC 1.1.5.3). Catalysed by glycerol-3-phosphate dehydrogenase: I7X12_17615, glpA (I7X12_19445); glycerol-3-phosphate dehydrogenase subunit B: glpB (I7X12_19450); glycerol-3-phosphate dehydrogenase subunit C: I7X12_19455.
D-Fructose 1,6-bisphosphate <=> Glycerone phosphate + D-Glyceraldehyde 3-phosphate (R01068, EC 4.1.2.13). Catalysed by fructose-bisphosphate aldolase, class I: I7X12_04550; fructose-bisphosphate aldolase / 2-amino-3,7-dideoxy-D-threo-hept-6-ulosonate synthase: I7X12_04925.
D-Glyceraldehyde 3-phosphate <=> Glycerone phosphate (R01015, EC 5.3.1.1). Catalysed by triosephosphate isomerase (TIM): tpiA (I7X12_20400).
D-Glyceraldehyde 3-phosphate <=> 3-Phospho-D-glyceroyl phosphate. D-Glyceraldehyde 3-phosphate + Orthophosphate + NAD+ <=> 3-Phospho-D-glyceroyl phosphate + NADH + H+ (R01061, EC 1.2.1.12, 1.2.1.59). Catalysed by glyceraldehyde 3-phosphate dehydrogenase (phosphorylating): gap (I7X12_14980); glyceraldehyde-3-phosphate dehydrogenase (NAD(P)+) (phosphorylating): I7X12_14950.
D-Glyceraldehyde 3-phosphate <=> 3-Phospho-D-glyceroyl phosphate. D-Glyceraldehyde 3-phosphate + Orthophosphate + NADP+ <=> 3-Phospho-D-glyceroyl phosphate + NADPH + H+ (R01063, EC 1.2.1.59). Catalysed by glyceraldehyde-3-phosphate dehydrogenase (NAD(P)+) (phosphorylating): I7X12_14950.
D-Ribose 5-phosphate <=> 5-Phospho-alpha-D-ribose 1-diphosphate. ATP + D-Ribose 5-phosphate <=> AMP + 5-Phospho-alpha-D-ribose 1-diphosphate (R01049, EC 2.7.6.1). Catalysed by ribose-phosphate pyrophosphokinase: prs (I7X12_09580).
D-Ribose 5-phosphate <=> D-Ribulose 5-phosphate (R01056, EC 5.3.1.6). Catalysed by ribose 5-phosphate isomerase A: rpiA (I7X12_13845).
D-Fructose 6-phosphate <=> D-Fructose 1,6-bisphosphate. D-Fructose 1,6-bisphosphate + H2O <=> D-Fructose 6-phosphate + Orthophosphate (R00762, EC 3.1.3.11). Catalysed by fructose-1,6-bisphosphatase I: I7X12_04545.
L-Aspartate 4-semialdehyde + 6-Deoxy-5-ketofructose 1-phosphate <=> 2-Amino-3,7-dideoxy-D-threo-hept-6-ulosonic acid. L-Aspartate 4-semialdehyde + 6-Deoxy-5-ketofructose 1-phosphate <=> 2-Amino-3,7-dideoxy-D-threo-hept-6-ulosonic acid + Hydroxypyruvaldehyde phosphate (R08568, EC 2.2.1.10). Catalysed by fructose-bisphosphate aldolase / 2-amino-3,7-dideoxy-D-threo-hept-6-ulosonate synthase: I7X12_04925.
2-Amino-3,7-dideoxy-D-threo-hept-6-ulosonic acid <=> 3-Dehydroquinate. 2-Amino-3,7-dideoxy-D-threo-hept-6-ulosonic acid + H2O + NAD+ <=> 3-Dehydroquinate + Ammonia + NADH + H+ (R08569, EC 1.4.1.24). Catalysed by 3-dehydroquinate synthase II: I7X12_04885.
2-Oxoadipate <=> Glutaryl-CoA. 2-Oxoadipate + CoA + NAD+ <=> Glutaryl-CoA + CO2 + NADH + H+ (R01933, EC 1.2.1.-). Catalysed by dihydrolipoyl dehydrogenase: lpdA.
Glutaryl-CoA <=> Crotonoyl-CoA. Glutaryl-CoA + Electron-transferring flavoprotein <=> Crotonoyl-CoA + Reduced electron-transferring flavoprotein + CO2 (R02488, EC 1.3.8.6). Catalysed by glutaryl-CoA dehydrogenase: I7X12_11365.
Indole <=> L-Tryptophan. L-Serine + Indole <=> L-Tryptophan + H2O (R00674, EC 4.2.1.20). Catalysed by tryptophan synthase alpha chain: I7X12_04930; tryptophan synthase beta chain: trpB.
L-Arginine <=> Urea + L-Ornithine. L-Arginine + H2O <=> L-Ornithine + Urea (R00551, EC 3.5.3.1). Catalysed by arginase: rocF (I7X12_18320).
L-Arginine <=> Agmatine. L-Arginine <=> Agmatine + CO2 (R00566, EC 4.1.1.19). Catalysed by arginine decarboxylase: I7X12_07735.
Agmatine <=> Putrescine. Agmatine + H2O <=> Putrescine + Urea (R01157, EC 3.5.3.11). Catalysed by agmatinase: speB (I7X12_17440).
Propanoyl-CoA <=> (S)-Methylmalonyl-CoA. ATP + Propanoyl-CoA + HCO3- <=> ADP + Orthophosphate + (S)-Methylmalonyl-CoA (R01859, EC 6.4.1.3). Catalysed by acetyl-CoA/propionyl-CoA/long-chain acyl-CoA carboxylase, biotin carboxylase, biotin carboxyl carrier protein: I7X12_15335; acetyl-CoA/propionyl-CoA carboxylase carboxyl transferase subunit: I7X12_15390, I7X12_19995; acetyl-CoA/propionyl-CoA carboxylase, PccX subunit: I7X12_20000.
Prephenate <=> 3-(4-Hydroxyphenyl)pyruvate. Prephenate + NAD+ <=> 3-(4-Hydroxyphenyl)pyruvate + CO2 + NADH + H+ (R01728, EC 1.3.1.12). Catalysed by prephenate dehydrogenase: I7X12_19650.
Isocitrate <=> Oxalosuccinate. Isocitrate + NADP+ <=> Oxalosuccinate + NADPH + H+ (R01899, EC 1.1.1.42). Catalysed by isocitrate dehydrogenase: icd (I7X12_10915).
Oxalosuccinate <=> 2-Oxoglutarate. Oxalosuccinate <=> 2-Oxoglutarate + CO2 (R00268, EC 1.1.1.42). Catalysed by isocitrate dehydrogenase: icd.
(S)-Malate <=> Fumarate. (S)-Malate <=> Fumarate + H2O (R01082, EC 4.2.1.2). Catalysed by fumarate hydratase, class II: I7X12_11890.
D-Glucose 1-phosphate <=> alpha-D-Glucose 6-phosphate (R00959, EC 5.4.2.2). Catalysed by phosphomannomutase / phosphoglucomutase: glmM.
alpha-D-Glucose 6-phosphate <=> beta-D-Glucose 6-phosphate (R02739, EC 5.3.1.9). Catalysed by glucose-6-phosphate isomerase: I7X12_07910.
6-Phospho-D-gluconate <=> D-Ribulose 5-phosphate. 6-Phospho-D-gluconate + NADP+ <=> D-Ribulose 5-phosphate + CO2 + NADPH + H+ (R01528, EC 1.1.1.44). Catalysed by 6-phosphogluconate dehydrogenase: gnd (I7X12_06660).
6-Phospho-D-gluconate <=> D-Ribulose 5-phosphate. 6-Phospho-D-gluconate + NAD+ <=> D-Ribulose 5-phosphate + CO2 + NADH + H+ (R10221, EC 1.1.1.343). Catalysed by 6-phosphogluconate dehydrogenase: gnd.
beta-D-Glucose 6-phosphate <=> D-Glucono-1,5-lactone 6-phosphate. beta-D-Glucose 6-phosphate + NAD+ <=> D-Glucono-1,5-lactone 6-phosphate + NADH + H+ (R10907, EC 1.1.1.388). Catalysed by NAD+ dependent glucose-6-phosphate dehydrogenase: I7X12_13175, I7X12_14960.
alpha-D-Glucose 6-phosphate <=> beta-D-Fructose 6-phosphate (R02740, EC 5.3.1.9). Catalysed by glucose-6-phosphate isomerase: I7X12_07910.
alpha-D-Glucose 6-phosphate <=> D-Fructose 6-phosphate (R13199, EC 5.3.1.9). Catalysed by glucose-6-phosphate isomerase: I7X12_07910.
D-Glucose 1-phosphate <=> D-Glucose 6-phosphate (R08639, EC 5.4.2.2). Catalysed by phosphomannomutase / phosphoglucomutase: glmM.
D-Glucose 6-phosphate <=> D-Glucose. ATP + D-Glucose <=> ADP + D-Glucose 6-phosphate (R00299, EC 2.7.1.2). Catalysed by glucokinase: I7X12_07145, I7X12_19420.
D-Glucose <=> D-Glucono-1,5-lactone. D-Glucose + Quinone <=> D-Glucono-1,5-lactone + Hydroquinone (R00305, EC 1.1.5.9). Catalysed by glucose dehydrogenase: I7X12_20310.
D-Glucose 6-phosphate <=> D-Fructose 6-phosphate (R00771, EC 5.3.1.9). Catalysed by glucose-6-phosphate isomerase: I7X12_07910.
1D-myo-Inositol 3-phosphate <=> myo-Inositol. 1D-myo-Inositol 3-phosphate + H2O <=> myo-Inositol + Orthophosphate (R01187, EC 3.1.3.25). Catalysed by myo-inositol-1(or 4)-monophosphatase: I7X12_04095, I7X12_10705, I7X12_11150, I7X12_17410.
myo-Inositol <=> 2,4,6/3,5-Pentahydroxycyclohexanone. myo-Inositol + NAD+ <=> 2,4,6/3,5-Pentahydroxycyclohexanone + NADH + H+ (R01183, EC 1.1.1.18). Catalysed by myo-inositol 2-dehydrogenase / D-chiro-inositol 1-dehydrogenase: I7X12_09725.
Starch <=> D-Glucose 1-phosphate. Starch + Orthophosphate <=> Amylose + D-Glucose 1-phosphate (R02111, EC 2.4.1.1). Catalysed by 4-alpha-glucanotransferase: malQ (I7X12_17580).
Starch <=> Maltose + Dextrin. Starch <=> Dextrin + Maltose (R02112, EC 3.2.1.133). Catalysed by cyclomaltodextrinase / maltogenic alpha-amylase / neopullulanase: I7X12_17565.
Maltodextrin <=> Maltose. Maltodextrin + H2O <=> Maltose (R11262, EC 3.2.1.133). Catalysed by cyclomaltodextrinase / maltogenic alpha-amylase / neopullulanase: I7X12_17565.
L-Homoserine <=> O-Succinyl-L-homoserine. Succinyl-CoA + L-Homoserine <=> CoA + O-Succinyl-L-homoserine (R01777, EC 2.3.1.46). Catalysed by homoserine O-acetyltransferase/O-succinyltransferase: metX (I7X12_13045).
Succinate <=> Succinyl-CoA. ATP + Succinate + CoA <=> ADP + Orthophosphate + Succinyl-CoA (R00405, EC 6.2.1.5). Catalysed by succinyl-CoA synthetase alpha subunit: sucD (I7X12_03610); succinyl-CoA synthetase beta subunit: sucC (I7X12_03605).
Succinate <=> Fumarate. Quinone + Succinate <=> Hydroquinone + Fumarate (R02164, EC 1.3.5.1). Catalysed by succinate dehydrogenase flavoprotein subunit: I7X12_15340, I7X12_18015; succinate dehydrogenase iron-sulfur subunit: I7X12_18020; succinate dehydrogenase cytochrome b subunit: sdhC (I7X12_18030); succinate dehydrogenase membrane anchor subunit: I7X12_18025.
L-Threonine <=> Glycine. L-Threonine <=> Glycine + Acetaldehyde (R00751, EC 4.1.2.48). Catalysed by threonine aldolase: I7X12_09790.
L-Threonine <=> 2-Oxobutanoate. L-Threonine <=> 2-Oxobutanoate + Ammonia (R00996, EC 4.3.1.19). Catalysed by threonine dehydratase: I7X12_10125.
Penicillin <=> 6-Aminopenicillanate. Penicillin + H2O <=> Carboxylate + 6-Aminopenicillanate (R02170, EC 3.5.1.11). Catalysed by penicillin G amidase: I7X12_15580.
AMP <=> ADP. ATP + AMP <=> 2 ADP (R00127, EC 2.7.4.3). Catalysed by adenylate kinase: I7X12_00700; adenylate kinase: I7X12_20325.
IMP <=> 1-(5'-Phosphoribosyl)-5-formamido-4-imidazolecarboxamide. IMP + H2O <=> 1-(5'-Phosphoribosyl)-5-formamido-4-imidazolecarboxamide (R01127, EC 3.5.4.10). Catalysed by IMP cyclohydrolase: I7X12_10855.
IMP <=> Xanthosine 5'-phosphate. IMP + NAD+ + H2O <=> Xanthosine 5'-phosphate + NADH + H+ (R01130, EC 1.1.1.205). Catalysed by IMP dehydrogenase: guaB (I7X12_00045), I7X12_16815.
Xanthosine 5'-phosphate <=> Xanthosine. Xanthosine 5'-phosphate + H2O <=> Xanthosine + Orthophosphate (R02719, EC 3.1.3.5). Catalysed by 5'/3'-nucleotidase: surE (I7X12_19665); 5'-nucleotidase / UDP-sugar diphosphatase: I7X12_03090.
L-Asparagine <=> L-Aspartate. L-Asparagine + H2O <=> L-Aspartate + Ammonia (R00485, EC 3.5.1.1). Catalysed by L-asparaginase / beta-aspartyl-peptidase: I7X12_10925.
L-Asparagine <=> L-Aspartate. ATP + L-Aspartate + L-Glutamine + H2O <=> AMP + Diphosphate + L-Asparagine + L-Glutamate (R00578, EC 6.3.5.4). Catalysed by asparagine synthase (glutamine-hydrolysing): asnB (I7X12_00785), I7X12_00915, I7X12_02565, I7X12_02925, asnB (I7X12_06995).
N-Acetylornithine <=> L-Ornithine. N-Acetylornithine + H2O <=> Acetate + L-Ornithine (R00669, EC 3.5.1.16). Catalysed by acetylornithine deacetylase: I7X12_08090.
Ethanol <=> Acetaldehyde. Ethanol + NAD+ <=> Acetaldehyde + NADH + H+ (R00754, EC 1.1.1.1). Catalysed by alcohol dehydrogenase: I7X12_03525, I7X12_09215, I7X12_20460.
5-Phosphoribosylamine <=> 5-Phospho-alpha-D-ribose 1-diphosphate. 5-Phosphoribosylamine + Diphosphate + L-Glutamate <=> L-Glutamine + 5-Phospho-alpha-D-ribose 1-diphosphate + H2O (R01072, EC 2.4.2.14). Catalysed by amidophosphoribosyltransferase: purF (I7X12_17900).
L-Leucine <=> 4-Methyl-2-oxopentanoate. L-Leucine + 2-Oxoglutarate <=> 4-Methyl-2-oxopentanoate + L-Glutamate (R01090, EC 2.6.1.42). Catalysed by branched-chain amino acid aminotransferase: I7X12_10785, I7X12_11760.
beta-D-Glucose <=> beta-D-Glucose 6-phosphate. ATP + beta-D-Glucose <=> ADP + beta-D-Glucose 6-phosphate (R01600, EC 2.7.1.2). Catalysed by glucokinase: I7X12_07145, I7X12_19420.
alpha-D-Glucose <=> alpha-D-Glucose 6-phosphate. ATP + alpha-D-Glucose <=> ADP + alpha-D-Glucose 6-phosphate (R01786, EC 2.7.1.2). Catalysed by glucokinase: I7X12_07145, I7X12_19420.
Bilirubin beta-diglucuronide <=> D-Urobilinogen. Bilirubin beta-diglucuronide + 2 H2O + 3 Reduced acceptor <=> D-Urobilinogen + 2 D-Glucuronate + 3 Acceptor (R04979, EC 3.2.1.31). Catalysed by beta-glucuronidase: I7X12_18985.
Prunasin <=> Mandelonitrile. Prunasin + H2O <=> Mandelonitrile + D-Glucose (R02558, EC 3.2.1.21). Catalysed by beta-glucosidase: I7X12_00395, I7X12_06620, I7X12_15035.
Prunasin <=> Amygdalin. Prunasin + D-Glucose <=> Amygdalin + H2O (R02985, EC 3.2.1.21). Catalysed by beta-glucosidase: I7X12_00395, I7X12_06620, I7X12_15035.
5-Phosphoribosylamine <=> 5'-Phosphoribosylglycinamide. ATP + 5-Phosphoribosylamine + Glycine <=> ADP + Orthophosphate + 5'-Phosphoribosylglycinamide (R04144, EC 6.3.4.13). Catalysed by phosphoribosylamine---glycine ligase: purD (I7X12_18875).
5'-Phosphoribosylglycinamide <=> 5'-Phosphoribosyl-N-formylglycinamide. 10-Formyltetrahydrofolate + 5'-Phosphoribosylglycinamide <=> Tetrahydrofolate + 5'-Phosphoribosyl-N-formylglycinamide (R04325, EC 2.1.2.2). Catalysed by phosphoribosylglycinamide/phosphoribosylaminoimidazolecarboxamide formyltransferase: purH (I7X12_01830).
5'-Phosphoribosyl-N-formylglycinamide <=> 2-(Formamido)-N1-(5'-phosphoribosyl)acetamidine. ATP + 5'-Phosphoribosyl-N-formylglycinamide + L-Glutamine + H2O <=> ADP + Orthophosphate + 2-(Formamido)-N1-(5'-phosphoribosyl)acetamidine + L-Glutamate (R04463, EC 6.3.5.3). Catalysed by phosphoribosylformylglycinamidine synthase subunit PurS: purS (I7X12_07255); phosphoribosylformylglycinamidine synthase subunit PurQ / glutaminase: purQ; phosphoribosylformylglycinamidine synthase subunit PurL: purL (I7X12_01585).
2-(Formamido)-N1-(5'-phosphoribosyl)acetamidine <=> Aminoimidazole ribotide. ATP + 2-(Formamido)-N1-(5'-phosphoribosyl)acetamidine <=> ADP + Orthophosphate + Aminoimidazole ribotide (R04208, EC 6.3.3.1). Catalysed by phosphoribosylformylglycinamidine cyclo-ligase: I7X12_08490.
Aminoimidazole ribotide <=> 5-Carboxyamino-1-(5-phospho-D-ribosyl)imidazole. ATP + Aminoimidazole ribotide + HCO3- <=> ADP + Orthophosphate + 5-Carboxyamino-1-(5-phospho-D-ribosyl)imidazole (R07404, EC 6.3.4.18). Catalysed by 5-(carboxyamino)imidazole ribonucleotide synthase: I7X12_03885.
5-Carboxyamino-1-(5-phospho-D-ribosyl)imidazole <=> 1-(5-Phospho-D-ribosyl)-5-amino-4-imidazolecarboxylate (R07405, EC 5.4.99.18). Catalysed by 5-(carboxyamino)imidazole ribonucleotide mutase: I7X12_03890.
1-(5-Phospho-D-ribosyl)-5-amino-4-imidazolecarboxylate <=> 1-(5'-Phosphoribosyl)-5-amino-4-(N-succinocarboxamide)-imidazole. ATP + 1-(5-Phospho-D-ribosyl)-5-amino-4-imidazolecarboxylate + L-Aspartate <=> ADP + Orthophosphate + 1-(5'-Phosphoribosyl)-5-amino-4-(N-succinocarboxamide)-imidazole (R04591, EC 6.3.2.6). Catalysed by phosphoribosylaminoimidazole-succinocarboxamide synthase: I7X12_07280.
1-(5'-Phosphoribosyl)-5-amino-4-(N-succinocarboxamide)-imidazole <=> 1-(5'-Phosphoribosyl)-5-amino-4-imidazolecarboxamide. 1-(5'-Phosphoribosyl)-5-amino-4-(N-succinocarboxamide)-imidazole <=> Fumarate + 1-(5'-Phosphoribosyl)-5-amino-4-imidazolecarboxamide (R04559, EC 4.3.2.2). Catalysed by adenylosuccinate lyase: purB (I7X12_01835).
1-(5'-Phosphoribosyl)-5-amino-4-imidazolecarboxamide <=> 1-(5'-Phosphoribosyl)-5-formamido-4-imidazolecarboxamide. 10-Formyltetrahydrofolate + 1-(5'-Phosphoribosyl)-5-amino-4-imidazolecarboxamide <=> Tetrahydrofolate + 1-(5'-Phosphoribosyl)-5-formamido-4-imidazolecarboxamide (R04560, EC 2.1.2.3). Catalysed by phosphoribosylglycinamide/phosphoribosylaminoimidazolecarboxamide formyltransferase: purH.
Very-long-chain acyl-CoA <=> Very-long-chain alpha-carboxyacyl-CoA. ATP + Very-long-chain acyl-CoA + HCO3- <=> ADP + Orthophosphate + Very-long-chain alpha-carboxyacyl-CoA (R13256, EC 6.4.1.-). Catalysed by acetyl-CoA/propionyl-CoA/long-chain acyl-CoA carboxylase, biotin carboxylase, biotin carboxyl carrier protein: I7X12_15335.
D-Fructose <=> D-Fructose 6-phosphate. ATP + D-Fructose <=> ADP + D-Fructose 6-phosphate (R00760, EC 2.7.1.4). Catalysed by fructokinase: I7X12_12915.
Sucrose <=> D-Fructose. Sucrose + H2O <=> D-Fructose + D-Glucose (R00801, EC 3.2.1.20). Catalysed by alpha-glucosidase: I7X12_10815.
UDP-glucose <=> alpha,alpha'-Trehalose 6-phosphate. UDP-glucose + alpha-D-Glucose 6-phosphate <=> UDP + alpha,alpha'-Trehalose 6-phosphate (R02737, EC 2.4.1.15). Catalysed by trehalose 6-phosphate synthase/phosphatase: I7X12_14335.
alpha,alpha'-Trehalose 6-phosphate <=> alpha,alpha-Trehalose. alpha,alpha'-Trehalose 6-phosphate + H2O <=> alpha,alpha-Trehalose + Orthophosphate (R02778, EC 3.1.3.12). Catalysed by trehalose 6-phosphate phosphatase: otsB (I7X12_14340); trehalose 6-phosphate synthase/phosphatase: I7X12_14335.
Links UDP-glucose and UDP-6-sulfoquinovose. UDP-glucose + Sulfite <=> UDP-6-sulfoquinovose + H2O (R05775, EC 3.13.1.1). Catalysed by UDP-sulfoquinovose synthase: I7X12_00765.
Prephytoene diphosphate <=> all-trans-Phytoene + Diphosphate (R07270, EC 2.5.1.32). Catalysed by 15-cis-phytoene synthase: I7X12_06495.
Enzyme N6-(dihydrolipoyl)lysine + NAD+ <=> Enzyme N6-(lipoyl)lysine + NADH + H+ (R07618, EC 1.8.1.4). Catalysed by dihydrolipoyl dehydrogenase: lpdA.

[Other genes on the map]
I7X12_08375: acetylglutamate/acetylaminoadipate kinase [K05828; EC 2.7.2.17, 2.7.2.19]
I7X12_08370: N-acetyl-gamma-glutamyl-phosphate reductase [K05829; EC 1.2.1.103, 1.2.1.106]
I7X12_08380: aspartate aminotransferase family protein [K05830; EC 2.6.1.118, 2.6.1.124]
I7X12_14995: CRTAC1 family protein [K21162]

[Modules complete in this genome]
Valine/isoleucine biosynthesis, pyruvate => valine / 2-oxobutanoate => isoleucine (M00019)
Cysteine biosynthesis, serine => cysteine (M00021)
Tryptophan biosynthesis, chorismate => tryptophan (M00023)
C10-C20 isoprenoid biosynthesis, bacteria (M00364)
C10-C20 isoprenoid biosynthesis, archaea (M00365)
Histidine biosynthesis, PRPP => histidine (M00026)
Threonine biosynthesis, aspartate => homoserine => threonine (M00018)
Leucine biosynthesis, 2-oxoisovalerate => 2-oxoisocaproate (M00432)
C5 isoprenoid biosynthesis, mevalonate pathway, archaea (M00849)
Heme biosynthesis, archaea, siroheme => heme (M00847)
dTDP-L-Rha biosynthesis, Glc-1P => dTDP-L-Rha (M00793)
Bacterioruberin biosynthesis, archaea, lycopene => bacterioruberin (M01041)
